A KEGG organism pathway
Organism: Hymenobacter aerilatus (Prokaryotes > Bacteria > Bacteroidota > Hymenobacter)
Projected from a reference pathway through KEGG orthologs, so not all of it need apply to this organism.

Reaction sequence 1:
Step 1: beta-D-Glucose 6-phosphate => D-Glucono-1,5-lactone 6-phosphate. beta-D-Glucose 6-phosphate + NADP+ <=> D-Glucono-1,5-lactone 6-phosphate + NADPH + H+ (R02736, EC 1.1.1.363, 1.1.1.49). Catalysed by glucose-6-phosphate 1-dehydrogenase: zwf (MUN82_13710). Alternatively: beta-D-Glucose 6-phosphate + NAD+ <=> D-Glucono-1,5-lactone 6-phosphate + NADH + H+ (R10907, EC 1.1.1.363). Catalysed by glucose-6-phosphate 1-dehydrogenase: zwf.
Step 2: D-Glucono-1,5-lactone 6-phosphate => 6-Phospho-D-gluconate. D-Glucono-1,5-lactone 6-phosphate + H2O <=> 6-Phospho-D-gluconate (R02035, EC 3.1.1.31). Catalysed by 6-phosphogluconolactonase: pgl (MUN82_13705); 6-phosphogluconolactonase: MUN82_06595.
Step 3: 6-Phospho-D-gluconate => D-Ribulose 5-phosphate. 6-Phospho-D-gluconate + NADP+ <=> D-Ribulose 5-phosphate + CO2 + NADPH + H+ (R01528, EC 1.1.1.44). Catalysed by 6-phosphogluconate dehydrogenase: gndA (MUN82_13715). Alternatively: 6-Phospho-D-gluconate + NAD+ <=> D-Ribulose 5-phosphate + CO2 + NADH + H+ (R10221, EC 1.1.1.343). Catalysed by 6-phosphogluconate dehydrogenase: gndA.
Step 4: D-Ribulose 5-phosphate <=> D-Xylulose 5-phosphate (R01529, EC 5.1.3.1). Catalysed by ribulose-phosphate 3-epimerase: rpe (MUN82_07370).
Step 5: From the product of step 3: D-Ribulose 5-phosphate <=> D-Ribose 5-phosphate. D-Ribose 5-phosphate <=> D-Ribulose 5-phosphate (R01056, EC 5.3.1.6). Catalysed by ribose 5-phosphate isomerase A: rpiA (MUN82_10440).
Step 6: D-Ribose 5-phosphate + D-Xylulose 5-phosphate <=> Sedoheptulose 7-phosphate + D-Glyceraldehyde 3-phosphate. Sedoheptulose 7-phosphate + D-Glyceraldehyde 3-phosphate <=> D-Ribose 5-phosphate + D-Xylulose 5-phosphate (R01641, EC 2.2.1.1). Catalysed by transketolase: MUN82_04740, MUN82_04755, tkt (MUN82_05065).
Step 7: Sedoheptulose 7-phosphate + D-Glyceraldehyde 3-phosphate <=> D-Erythrose 4-phosphate + D-Fructose 6-phosphate (R08575, EC 2.2.1.2). Catalysed by transaldolase / glucose-6-phosphate isomerase: MUN82_05060.
Step 8: D-Erythrose 4-phosphate + D-Xylulose 5-phosphate <=> D-Fructose 6-phosphate + D-Glyceraldehyde 3-phosphate. D-Fructose 6-phosphate + D-Glyceraldehyde 3-phosphate <=> D-Erythrose 4-phosphate + D-Xylulose 5-phosphate (R01067, EC 2.2.1.1). Catalysed by transketolase: MUN82_04740, MUN82_04755, tkt.
Step 9: D-Fructose 6-phosphate <=> alpha-D-Glucose 6-phosphate. alpha-D-Glucose 6-phosphate <=> D-Fructose 6-phosphate (R13199, EC 5.3.1.9). Catalysed by transaldolase / glucose-6-phosphate isomerase: MUN82_05060.
Step 10: alpha-D-Glucose 6-phosphate <=> beta-D-Glucose 6-phosphate (R02739, EC 5.3.1.9). Catalysed by transaldolase / glucose-6-phosphate isomerase: MUN82_05060.

Reaction sequence 2:
Step 1: alpha-D-Glucose => alpha-D-Glucose 6-phosphate. ATP + alpha-D-Glucose <=> ADP + alpha-D-Glucose 6-phosphate (R01786, EC 2.7.1.2). Catalysed by glucokinase: MUN82_03125.
Step 2: alpha-D-Glucose 6-phosphate <=> D-Fructose 6-phosphate. Reaction R13199 (MUN82_05060), as in step 9 of reaction sequence 1.
Step 3: D-Fructose 6-phosphate => D-Fructose 1,6-bisphosphate. ATP + D-Fructose 6-phosphate <=> ADP + D-Fructose 1,6-bisphosphate (R00756, EC 2.7.1.11). Catalysed by 6-phosphofructokinase 1: pfkA (MUN82_04670).
Step 4: D-Fructose 1,6-bisphosphate <=> Glycerone phosphate + D-Glyceraldehyde 3-phosphate (R01068, EC 4.1.2.13). Catalysed by fructose-bisphosphate aldolase, class II: fbaA (MUN82_05690).
Step 5: Glycerone phosphate <=> D-Glyceraldehyde 3-phosphate. D-Glyceraldehyde 3-phosphate <=> Glycerone phosphate (R01015, EC 5.3.1.1). Catalysed by triosephosphate isomerase (TIM): tpiA (MUN82_15335).
Step 6: D-Glyceraldehyde 3-phosphate <=> 3-Phospho-D-glyceroyl phosphate. D-Glyceraldehyde 3-phosphate + Orthophosphate + NAD+ <=> 3-Phospho-D-glyceroyl phosphate + NADH + H+ (R01061, EC 1.2.1.12). Catalysed by glyceraldehyde 3-phosphate dehydrogenase (phosphorylating): gap (MUN82_05190).
Step 7: 3-Phospho-D-glyceroyl phosphate <=> 3-Phospho-D-glycerate. ATP + 3-Phospho-D-glycerate <=> ADP + 3-Phospho-D-glyceroyl phosphate (R01512, EC 2.7.2.3). Catalysed by phosphoglycerate kinase: MUN82_12325.
Step 8: 3-Phospho-D-glycerate <=> 2-Phospho-D-glycerate. 2-Phospho-D-glycerate <=> 3-Phospho-D-glycerate (R01518, EC 5.4.2.11, 5.4.2.12). Catalysed by 2,3-bisphosphoglycerate-dependent phosphoglycerate mutase: MUN82_07475; 2,3-bisphosphoglycerate-independent phosphoglycerate mutase: gpmI (MUN82_17345).
Step 9: 2-Phospho-D-glycerate <=> Phosphoenolpyruvate. 2-Phospho-D-glycerate <=> Phosphoenolpyruvate + H2O (R00658, EC 4.2.1.11). Catalysed by enolase 1/2/3: eno (MUN82_20960).
Step 10: Phosphoenolpyruvate => Pyruvate. ATP + Pyruvate <=> ADP + Phosphoenolpyruvate (R00200, EC 2.7.1.40). Catalysed by pyruvate kinase: pyk (MUN82_13740).

Reaction sequence 3:
Step 1: Acetyl-CoA + Oxaloacetate <=> Citrate. Citrate + CoA <=> Acetyl-CoA + H2O + Oxaloacetate (R00351, EC 2.3.3.1). Catalysed by citrate synthase: MUN82_08030.
Step 2: Citrate => Isocitrate. Citrate <=> cis-Aconitate + H2O (R01325, EC 4.2.1.3). Catalysed by aconitate hydratase: MUN82_12550. Then: Isocitrate <=> cis-Aconitate + H2O (R01900, EC 4.2.1.3). Catalysed by aconitate hydratase: MUN82_12550. Alternatively: Citrate <=> Isocitrate (R01324, EC 4.2.1.3). Catalysed by aconitate hydratase: MUN82_12550.
Step 3: Isocitrate => 2-Oxoglutarate. Isocitrate + NADP+ <=> Oxalosuccinate + NADPH + H+ (R01899, EC 1.1.1.42). Catalysed by isocitrate dehydrogenase: icd (MUN82_14310). Then: Oxalosuccinate <=> 2-Oxoglutarate + CO2 (R00268, EC 1.1.1.42). Catalysed by isocitrate dehydrogenase: icd. Alternatively: Isocitrate + NADP+ <=> 2-Oxoglutarate + CO2 + NADPH + H+ (R00267, EC 1.1.1.42). Catalysed by isocitrate dehydrogenase: icd. Alternatively: Isocitrate + NAD+ <=> 2-Oxoglutarate + CO2 + NADH + H+ (R00709, EC 1.1.1.41). Catalysed by isocitrate dehydrogenase (NAD+): MUN82_17800.
Step 4: 2-Oxoglutarate + Enzyme N6-(lipoyl)lysine => [Dihydrolipoyllysine-residue succinyltransferase] S-succinyldihydrolipoyllysine. 2-Oxoglutarate + Thiamin diphosphate <=> 3-Carboxy-1-hydroxypropyl-ThPP + CO2 (R00621, EC 1.2.4.2). Catalysed by 2-oxoglutarate dehydrogenase E1 component: MUN82_18250. Then: 3-Carboxy-1-hydroxypropyl-ThPP + Enzyme N6-(lipoyl)lysine <=> [Dihydrolipoyllysine-residue succinyltransferase] S-succinyldihydrolipoyllysine + Thiamin diphosphate (R03316, EC 1.2.4.2). Catalysed by 2-oxoglutarate dehydrogenase E1 component: MUN82_18250. Alternatively: 2-Oxoglutarate + Enzyme N6-(lipoyl)lysine <=> [Dihydrolipoyllysine-residue succinyltransferase] S-succinyldihydrolipoyllysine + CO2 (R01700, EC 1.2.4.2). Catalysed by 2-oxoglutarate dehydrogenase E1 component: MUN82_18250.
Step 5: [Dihydrolipoyllysine-residue succinyltransferase] S-succinyldihydrolipoyllysine => Succinyl-CoA + Enzyme N6-(dihydrolipoyl)lysine. Succinyl-CoA + Enzyme N6-(dihydrolipoyl)lysine <=> CoA + [Dihydrolipoyllysine-residue succinyltransferase] S-succinyldihydrolipoyllysine (R02570, EC 2.3.1.61). Catalysed by 2-oxoglutarate dehydrogenase E2 component (dihydrolipoamide succinyltransferase): MUN82_09045, odhB (MUN82_18255).
Step 6: Enzyme N6-(dihydrolipoyl)lysine => Enzyme N6-(lipoyl)lysine. Enzyme N6-(dihydrolipoyl)lysine + NAD+ <=> Enzyme N6-(lipoyl)lysine + NADH + H+ (R07618, EC 1.8.1.4). Catalysed by dihydrolipoyl dehydrogenase: lpdA (MUN82_02160), lpdA (MUN82_18295).
Step 7: Succinyl-CoA <=> Succinate. ATP + Succinate + CoA <=> ADP + Orthophosphate + Succinyl-CoA (R00405, EC 6.2.1.5). Catalysed by succinyl-CoA synthetase alpha subunit: sucD (MUN82_14185); succinyl-CoA synthetase beta subunit: sucC (MUN82_12395).
Step 8: Succinate <=> Fumarate. Quinone + Succinate <=> Hydroquinone + Fumarate (R02164, EC 1.3.5.1). Catalysed by succinate dehydrogenase flavoprotein subunit: MUN82_12625; succinate dehydrogenase iron-sulfur subunit: MUN82_12630; succinate dehydrogenase cytochrome b subunit: MUN82_12620.
Step 9: Fumarate <=> (S)-Malate. (S)-Malate <=> Fumarate + H2O (R01082, EC 4.2.1.2). Catalysed by fumarate hydratase, class II: fumC (MUN82_18380).
Step 10: (S)-Malate => Oxaloacetate. (S)-Malate + NAD+ <=> Oxaloacetate + NADH + H+ (R00342, EC 1.1.1.37). Catalysed by malate dehydrogenase: mdh (MUN82_13100). Alternatively: (S)-Malate + Quinone <=> Oxaloacetate + Hydroquinone (R00361, EC 1.1.5.4). Catalysed by malate dehydrogenase (quinone): MUN82_03600.

Reaction sequence 4:
Step 1: D-Ribulose 5-phosphate + Formaldehyde <=> D-arabino-Hex-3-ulose 6-phosphate (R05338, EC 4.1.2.43). Catalysed by 3-hexulose-6-phosphate synthase: MUN82_08095.
Step 2: D-arabino-Hex-3-ulose 6-phosphate <=> D-Fructose 6-phosphate (R05339, EC 5.3.1.27). Catalysed by 6-phospho-3-hexuloisomerase: hxlB (MUN82_08090).
Step 3: D-Fructose 6-phosphate => D-Fructose 1,6-bisphosphate. Reaction R00756 (pfkA), as in step 3 of reaction sequence 2.
Step 4: D-Fructose 1,6-bisphosphate <=> D-Glyceraldehyde 3-phosphate. Reaction R01068 (fbaA), as in step 4 of reaction sequence 2.

Reaction sequence 5:
Step 1: Glycine + Lipoylprotein <=> [Protein]-S8-aminomethyldihydrolipoyllysine + CO2 (R03425, EC 1.4.4.2). Catalysed by glycine cleavage system P protein (glycine dehydrogenase): gcvP (MUN82_18490).
Step 2: [Protein]-S8-aminomethyldihydrolipoyllysine + Tetrahydrofolate <=> Dihydrolipoylprotein + 5,10-Methylenetetrahydrofolate + Ammonia (R04125, EC 2.1.2.10). Catalysed by glycine cleavage system T protein (aminomethyltransferase): gcvT (MUN82_01040).
Step 3: Dihydrolipoylprotein => Lipoylprotein. Dihydrolipoylprotein + NAD+ <=> Lipoylprotein + NADH + H+ (R03815, EC 1.8.1.4). Catalysed by dihydrolipoyl dehydrogenase: lpdA.
Step 4: From the substrate of step 2: Glycine + Tetrahydrofolate => Ammonia + 5,10-Methylenetetrahydrofolate. Glycine + Tetrahydrofolate + NAD+ <=> 5,10-Methylenetetrahydrofolate + Ammonia + CO2 + NADH + H+ (R01221, EC 1.4.1.27). Catalysed by glycine cleavage system P protein (glycine dehydrogenase): gcvP; dihydrolipoyl dehydrogenase: lpdA; glycine cleavage system T protein (aminomethyltransferase): gcvT; glycine cleavage system H protein: gcvH (MUN82_20075).

Reaction sequence 6:
Step 1: L-Serine => O-Acetyl-L-serine. L-Serine + Acetyl-CoA <=> O-Acetyl-L-serine + CoA (R00586, EC 2.3.1.30). Catalysed by serine O-acetyltransferase: MUN82_13585.
Step 2: O-Acetyl-L-serine + Hydrogen sulfide => L-Cysteine. O-Acetyl-L-serine + Hydrogen sulfide <=> L-Cysteine + Acetate (R00897, EC 2.5.1.47). Catalysed by cysteine synthase: MUN82_13220, cysK (MUN82_13580).

Reaction sequence 7:
Step 1: Acetyl-CoA <=> Acetyl phosphate. Acetyl-CoA + Orthophosphate <=> CoA + Acetyl phosphate (R00230, EC 2.3.1.8). Catalysed by phosphate acetyltransferase: pta (MUN82_00100).
Step 2: Acetyl phosphate <=> Acetate. ATP + Acetate <=> ADP + Acetyl phosphate (R00315, EC 2.7.2.1). Catalysed by acetate kinase: MUN82_00115.

Reaction sequence 8 (genes listed for only part of it):
Step 1: CO2 + D-Ribulose 1,5-bisphosphate => 3-Phospho-D-glycerate. Reaction R00024. No gene is listed for this step.
Step 2: 3-Phospho-D-glycerate <=> 3-Phospho-D-glyceroyl phosphate. Reaction R01512 (MUN82_12325), as in step 7 of reaction sequence 2.
Step 3: 3-Phospho-D-glyceroyl phosphate <=> D-Glyceraldehyde 3-phosphate. Reaction R01061 (gap), as in step 6 of reaction sequence 2.
Step 4: D-Glyceraldehyde 3-phosphate <=> Glycerone phosphate. Reaction R01015 (tpiA), as in step 5 of reaction sequence 2.
Step 5: D-Glyceraldehyde 3-phosphate + Glycerone phosphate <=> D-Fructose 1,6-bisphosphate. Reaction R01068 (fbaA), as in step 4 of reaction sequence 2.
Step 6: D-Fructose 1,6-bisphosphate => D-Fructose 6-phosphate. D-Fructose 1,6-bisphosphate + H2O <=> D-Fructose 6-phosphate + Orthophosphate (R00762, EC 3.1.3.11). Catalysed by fructose-1,6-bisphosphatase I: fbp (MUN82_06075), fbp (MUN82_09255).
Step 7: D-Fructose 6-phosphate + D-Glyceraldehyde 3-phosphate <=> D-Erythrose 4-phosphate + D-Xylulose 5-phosphate. Reaction R01067 (MUN82_04740, MUN82_04755, tkt), as in step 8 of reaction sequence 1.
Step 8: D-Erythrose 4-phosphate + Glycerone phosphate => Sedoheptulose 1,7-bisphosphate. Sedoheptulose 1,7-bisphosphate <=> Glycerone phosphate + D-Erythrose 4-phosphate (R01829, EC 4.1.2.13). Catalysed by fructose-bisphosphate aldolase, class II: fbaA.
Step 9: From the product of step 7: D-Erythrose 4-phosphate + D-Fructose 6-phosphate <=> Sedoheptulose 7-phosphate + D-Glyceraldehyde 3-phosphate. Reaction R08575 (MUN82_05060), as in step 7 of reaction sequence 1.
Step 10: From the product of step 8: Sedoheptulose 1,7-bisphosphate => Sedoheptulose 7-phosphate. Reaction R01845. No gene is listed for this step.
Step 11: Sedoheptulose 7-phosphate + D-Glyceraldehyde 3-phosphate <=> D-Ribose 5-phosphate + D-Xylulose 5-phosphate. Reaction R01641 (MUN82_04740, MUN82_04755, tkt), as in step 6 of reaction sequence 1.
Step 12: D-Ribose 5-phosphate <=> D-Ribulose 5-phosphate. Reaction R01056 (rpiA), as in step 5 of reaction sequence 1.
Step 13: From the product of step 11: D-Xylulose 5-phosphate <=> D-Ribulose 5-phosphate. Reaction R01529 (rpe), as in step 4 of reaction sequence 1.
Step 14: D-Ribulose 5-phosphate => D-Ribulose 1,5-bisphosphate. Reaction R01523. No gene is listed for this step.

Reaction sequence 9 (genes listed for only part of it):
Step 1: D-Gluconic acid => 2-Dehydro-3-deoxy-D-gluconate. Reaction R01538. No gene is listed for this step.
Step 2: 2-Dehydro-3-deoxy-D-gluconate => 2-Dehydro-3-deoxy-6-phospho-D-gluconate. ATP + 2-Dehydro-3-deoxy-D-gluconate <=> ADP + 2-Dehydro-3-deoxy-6-phospho-D-gluconate (R01541, EC 2.7.1.45). Catalysed by 2-dehydro-3-deoxygluconokinase: MUN82_06055.
Step 3: 2-Dehydro-3-deoxy-6-phospho-D-gluconate <=> D-Glyceraldehyde 3-phosphate + Pyruvate (R05605, EC 4.1.2.14). Catalysed by 2-dehydro-3-deoxyphosphogluconate aldolase / (4S)-4-hydroxy-2-oxoglutarate aldolase: MUN82_06060.
Step 4: D-Glyceraldehyde 3-phosphate <=> 3-Phospho-D-glyceroyl phosphate. Reaction R01061 (gap), as in step 6 of reaction sequence 2.
Step 5: 3-Phospho-D-glyceroyl phosphate <=> 3-Phospho-D-glycerate. Reaction R01512 (MUN82_12325), as in step 7 of reaction sequence 2.

Reaction sequence 10:
Step 1: Propanoyl-CoA => (S)-Methylmalonyl-CoA. ATP + Propanoyl-CoA + HCO3- <=> ADP + Orthophosphate + (S)-Methylmalonyl-CoA (R01859, EC 6.4.1.3). Catalysed by propionyl-CoA carboxylase beta subunit: MUN82_13285.
Step 2: (S)-Methylmalonyl-CoA => (R)-Methylmalonyl-CoA. (R)-Methylmalonyl-CoA <=> (S)-Methylmalonyl-CoA (R02765, EC 5.1.99.1). Catalysed by methylmalonyl-CoA/ethylmalonyl-CoA epimerase: mce (MUN82_04100).
Step 3: (R)-Methylmalonyl-CoA <=> Succinyl-CoA (R00833, EC 5.4.99.2). Catalysed by methylmalonyl-CoA mutase: scpA (MUN82_00870), MUN82_00875.

Reaction sequence 11 (genes listed for only part of it):
Step 1: 3-Phospho-D-glycerate => 3-Phosphonooxypyruvate. 3-Phospho-D-glycerate + NAD+ <=> 3-Phosphonooxypyruvate + NADH + H+ (R01513, EC 1.1.1.95). Catalysed by D-3-phosphoglycerate dehydrogenase / 2-oxoglutarate reductase: serA (MUN82_02310), MUN82_09575.
Step 2: 3-Phosphonooxypyruvate => O-Phospho-L-serine. O-Phospho-L-serine + 2-Oxoglutarate <=> 3-Phosphonooxypyruvate + L-Glutamate (R04173, EC 2.6.1.52). Catalysed by phosphoserine aminotransferase: MUN82_09145.
Step 3: O-Phospho-L-serine => L-Serine. Reaction R00582. No gene is listed for this step.

Further reactions:
* Acetyl-CoA => Malonyl-CoA. ATP + Acetyl-CoA + HCO3- <=> ADP + Orthophosphate + Malonyl-CoA (R00742, EC 6.4.1.2). Catalysed by acetyl-CoA carboxylase, biotin carboxylase subunit: accC (MUN82_07500), accC (MUN82_09640); acetyl-CoA carboxylase carboxyl transferase subunit alpha: MUN82_06115; acetyl-CoA carboxylase carboxyl transferase subunit beta: accD (MUN82_00305); acetyl-CoA carboxylase biotin carboxyl carrier protein: accB (MUN82_09635).
* Crotonoyl-CoA <=> (S)-3-Hydroxybutanoyl-CoA. (S)-3-Hydroxybutanoyl-CoA <=> Crotonoyl-CoA + H2O (R03026, EC 4.2.1.150). Catalysed by short-chain-enoyl-CoA hydratase: MUN82_20160.
* (S)-3-Hydroxybutanoyl-CoA <=> Acetoacetyl-CoA. (S)-3-Hydroxybutanoyl-CoA + NAD+ <=> Acetoacetyl-CoA + NADH + H+ (R01975, EC 1.1.1.35). Catalysed by 3-hydroxyacyl-CoA dehydrogenase: MUN82_15470.
* Acetoacetyl-CoA <=> Acetyl-CoA. 2 Acetyl-CoA <=> CoA + Acetoacetyl-CoA (R00238, EC 2.3.1.9). Catalysed by acetyl-CoA C-acetyltransferase: MUN82_10105.
* (2S)-Ethylmalonyl-CoA <=> (2R)-Ethylmalonyl-CoA (R09979, EC 5.1.99.1). Catalysed by methylmalonyl-CoA/ethylmalonyl-CoA epimerase: mce.
* Pyruvate => Oxaloacetate. ATP + Pyruvate + HCO3- <=> ADP + Orthophosphate + Oxaloacetate (R00344, EC 6.4.1.1). Catalysed by pyruvate carboxylase: MUN82_11055.
* Hydrogen peroxide => Oxygen. 2 Hydrogen peroxide <=> Oxygen + 2 H2O (R00009, EC 1.11.1.6). Catalysed by catalase: MUN82_10975, MUN82_16855.
* Glycine => L-Serine. 5,10-Methylenetetrahydrofolate + Glycine + H2O <=> Tetrahydrofolate + L-Serine (R00945, EC 2.1.2.1). Catalysed by glycine hydroxymethyltransferase: MUN82_17170.
* Acetate => Acetyl-CoA. ATP + Acetate + CoA <=> AMP + Diphosphate + Acetyl-CoA (R00235, EC 6.2.1.1). Catalysed by acetyl-CoA synthetase: acs (MUN82_08460).
* 10-Formyltetrahydrofolate => 5,10-Methenyltetrahydrofolate. 5,10-Methenyltetrahydrofolate + H2O <=> 10-Formyltetrahydrofolate + H+ (R01655, EC 3.5.4.9). Catalysed by methylenetetrahydrofolate dehydrogenase (NADP+) / methenyltetrahydrofolate cyclohydrolase: MUN82_08055.
* 5,10-Methenyltetrahydrofolate => 5,10-Methylenetetrahydrofolate. 5,10-Methylenetetrahydrofolate + NADP+ <=> 5,10-Methenyltetrahydrofolate + NADPH (R01220, EC 1.5.1.5). Catalysed by methylenetetrahydrofolate dehydrogenase (NADP+) / methenyltetrahydrofolate cyclohydrolase: MUN82_08055.
* 5,10-Methylenetetrahydrofolate => 5-Methyltetrahydrofolate. 5-Methyltetrahydrofolate + NAD+ <=> 5,10-Methylenetetrahydrofolate + NADH + H+ (R07168, EC 1.5.1.54). Catalysed by methylenetetrahydrofolate reductase (NADH): metF (MUN82_16645).
* Propanoyl-CoA => Propenoyl-CoA. Electron-transferring flavoprotein + Propanoyl-CoA <=> Reduced electron-transferring flavoprotein + Propenoyl-CoA (R04432, EC 1.3.8.1). Catalysed by butyryl-CoA dehydrogenase: MUN82_20390.
* (S)-Malate <=> Pyruvate + CO2. (S)-Malate + NADP+ <=> Pyruvate + CO2 + NADPH + H+ (R00216, EC 1.1.1.40). Catalysed by malate dehydrogenase (oxaloacetate-decarboxylating)(NADP+): MUN82_20095.
* D-Ribose 5-phosphate <=> 5-Phospho-alpha-D-ribose 1-diphosphate. ATP + D-Ribose 5-phosphate <=> AMP + 5-Phospho-alpha-D-ribose 1-diphosphate (R01049, EC 2.7.6.1). Catalysed by ribose-phosphate pyrophosphokinase: MUN82_13835.
* 2-Oxoglutarate <=> L-Glutamate. L-Glutamate + NADP+ + H2O <=> 2-Oxoglutarate + Ammonia + NADPH + H+ (R00248, EC 1.4.1.3). Catalysed by glutamate dehydrogenase (NAD(P)+): MUN82_02595, MUN82_17675.
* Pyruvate => Acetyl-CoA. Pyruvate + CoA + NAD+ <=> Acetyl-CoA + CO2 + NADH + H+ (R00209, EC 1.2.1.104). Catalysed by pyruvate dehydrogenase E1 component subunit alpha: pdhA (MUN82_18085); pyruvate dehydrogenase E1 component subunit beta: MUN82_10225; dihydrolipoyl dehydrogenase: lpdA; pyruvate dehydrogenase E2 component (dihydrolipoyllysine-residue acetyltransferase): MUN82_10750.
* Butanoyl-CoA => Crotonoyl-CoA. Butanoyl-CoA + FAD <=> FADH2 + Crotonoyl-CoA (R01175, EC 1.3.8.1). Catalysed by butyryl-CoA dehydrogenase: MUN82_20390.
* (S)-3-Hydroxybutanoyl-CoA <=> Acetoacetyl-CoA. (S)-3-Hydroxybutanoyl-CoA + NADP+ <=> Acetoacetyl-CoA + NADPH + H+ (R01976, EC 1.1.1.157). Catalysed by 3-hydroxybutyryl-CoA dehydrogenase: MUN82_05650, MUN82_07950.
* 2-Oxoglutarate => Succinyl-CoA. 2-Oxoglutarate + CoA + NAD+ <=> Succinyl-CoA + CO2 + NADH + H+ (R08549, EC 1.2.1.105). Catalysed by 2-oxoglutarate dehydrogenase E1 component: MUN82_18250; dihydrolipoyl dehydrogenase: lpdA; 2-oxoglutarate dehydrogenase E2 component (dihydrolipoamide succinyltransferase): MUN82_09045, odhB.
* alpha-D-Glucose 6-phosphate <=> beta-D-Fructose 6-phosphate (R02740, EC 5.3.1.9). Catalysed by transaldolase / glucose-6-phosphate isomerase: MUN82_05060.
* L-Serine => Ammonia + Pyruvate. L-Serine <=> Pyruvate + Ammonia (R00220, EC 4.3.1.17, 4.3.1.19). Catalysed by L-serine dehydratase: sdaAB (MUN82_07130), sdaAA (MUN82_15915); threonine dehydratase: ilvA (MUN82_03085).
* D-Gluconic acid => 6-Phospho-D-gluconate. ATP + D-Gluconic acid <=> ADP + 6-Phospho-D-gluconate (R01737, EC 2.7.1.12). Catalysed by gluconokinase: MUN82_21135.
* Links beta-D-Glucose and D-Glucono-1,5-lactone. beta-D-Glucose + NAD+ <=> D-Glucono-1,5-lactone + NADH + H+ (R01520, EC 1.1.1.47). Catalysed by glucose 1-dehydrogenase: MUN82_10865, MUN82_11615.
* D-Glucono-1,5-lactone => D-Gluconic acid. D-Glucono-1,5-lactone + H2O <=> D-Gluconic acid (R01519, EC 3.1.1.17). Catalysed by gluconolactonase: MUN82_17230, MUN82_19890.
* Links beta-D-Glucose and D-Glucono-1,5-lactone. beta-D-Glucose + NADP+ <=> D-Glucono-1,5-lactone + NADPH + H+ (R01521, EC 1.1.1.47). Catalysed by glucose 1-dehydrogenase: MUN82_10865, MUN82_11615.

Name of this pathway: Carbon metabolism - Hymenobacter aerilatus
KEGG pathway haei01200
Class: Pathway map

Modules complete in this genome:
* Cysteine biosynthesis, serine => cysteine (M00021)
* Formaldehyde assimilation, ribulose monophosphate pathway (M00345)
* Citrate cycle, first carbon oxidation, oxaloacetate => 2-oxoglutarate (M00010)
* Citrate cycle, second carbon oxidation, 2-oxoglutarate => oxaloacetate (M00011)
* Glycolysis, core module involving three-carbon compounds (M00002)
* Pentose phosphate pathway (Pentose phosphate cycle) (M00004)
* PRPP biosynthesis, ribose-5P => PRPP (M00005)
* Pentose phosphate pathway, oxidative phase, glucose-6P => ribulose-5P (M00006)
* Glycolysis (Embden-Meyerhof pathway), glucose => pyruvate (M00001)
* Pentose phosphate pathway, non-oxidative phase, fructose-6P => ribose-5P (M00007)
* Citrate cycle (TCA cycle, Krebs cycle) (M00009)
* Glycine cleavage system (M00621)
* Phosphate acetyltransferase-acetate kinase pathway, acetyl-CoA => acetate (M00579)
* Pentose phosphate pathway, archaea, fructose-6P => ribose-5P (M00580)
* Pyruvate oxidation, pyruvate => acetyl-CoA (M00307)
